Organism: Homo sapiens
Category: Metabolic

Steps:
1. NADH + Dihydroxyacetone phosphate + Hydrogen Ion => NAD + Glycerol 3-phosphate; enzyme: Glycerol-3-phosphate dehydrogenase [NAD(+)], cytoplasmic (GPD1)
2. Palmityl-CoA + Glycerol 3-phosphate => Coenzyme A + LPA(16:0/0:0); enzyme: Glycerol-3-phosphate acyltransferase 1, mitochondrial (GPAM)
3. LPA(16:0/0:0) + Eicosatetraenoyl-CoA => Coenzyme A + PA(16:0/20:4(8Z,11Z,14Z,17Z)); enzyme: 1-acyl-sn-glycerol-3-phosphate acyltransferase alpha (AGPAT1)
4. Water + PA(16:0/20:4(8Z,11Z,14Z,17Z)) => DG(16:0/20:4(8Z,11Z,14Z,17Z)/0:0) + Phosphate; enzyme: Phosphatidate phosphatase LPIN1 (LPIN1)
5. DG(16:0/20:4(8Z,11Z,14Z,17Z)/0:0) + Docosanoyl-CoA => Coenzyme A + TG(16:0/20:4(8Z,11Z,14Z,17Z)/22:0); enzyme: Diacylglycerol O-acyltransferase 1 (DGAT1)

Linked pathways:
Glycolysis via Dihydroxyacetone phosphate

Proteins:
Glycerol-3-phosphate acyltransferase 1, mitochondrial (GPAM, Q9HCL2); Glycerol-3-phosphate dehydrogenase [NAD(+)], cytoplasmic (GPD1, P21695); 1-acyl-sn-glycerol-3-phosphate acyltransferase alpha (AGPAT1, Q99943); Diacylglycerol O-acyltransferase 1 (DGAT1, O75907); Phosphatidate phosphatase LPIN1 (LPIN1, Q14693)

Metabolites:
Coenzyme A; DG(16:0/20:4(8Z,11Z,14Z,17Z)/0:0); Dihydroxyacetone phosphate; Docosanoyl-CoA; Eicosatetraenoyl-CoA; Glycerol 3-phosphate; Hydrogen Ion; LPA(16:0/0:0); NAD; NADH; PA(16:0/20:4(8Z,11Z,14Z,17Z)); Palmityl-CoA; Phosphate; TG(16:0/20:4(8Z,11Z,14Z,17Z)/22:0); Water

Summary:
A triglyceride (TG, triacylglycerol, TAG, or triacylglyceride) is an ester derived from glycerol and three fatty acids. Triglycerides are the main constituents of body fat in humans and other animals, as well as vegetable fat. They are also present in the blood to enable the bidirectional transference of adipose fat and blood glucose from the liver, and are a major component of human skin oils. (Wikipedia) De novo biosynthesis of triglycerides is also known as the phosphatidic acid pathway, and it is mainly associated with the liver and adipose tissue. All membrane-localized enzymes are coloured dark green in the image. First, dihydroxyacetone phosphate (or glycerone phosphate) from glycolysis is used by the cytosolic enzyme glycerol-3-phosphate dehydrogenase [NAD(+)] to synthesize sn-glycerol 3-phosphate. Second, the mitochondrial outer membrane enzyme glycerol-3-phosphate acyltransferase esterifies an acyl-group to the sn-1 position of sn-glycerol 3-phosphate to form 1-acyl-sn-glycerol 3-phosphate (lysophosphatidic acid or LPA). The next three steps are localized to the endoplasmic reticulum membrane. The enzyme 1-acyl-sn-glycerol-3-phosphate acyltransferase converts LPA into phosphatidic acid (1,2-diacyl-sn-glycerol 3-phosphate) by esterifying an acyl-group to the sn-2 position of the glycerol backbone. Next, magnesium-dependent phosphatidate phosphatase catalyzes the conversion of phosphatidic acid into diacylglycerol. Last, the enzyme diacylglycerol O-acyltransferase synthesizes triacylglycerol from diacylglycerol and a fatty acyl-CoA.

References:
PMID 18238778, PMID 21873652, PMID 16214399, PMID 8944226, PMID 24549054, PMID 7772607, PMID 14702039, PMID 17974005

Pathway: De Novo Triacylglycerol Biosynthesis TG(16:0/20:4(8Z,11Z,14Z,17Z)/22:0) (SMP0018148, PW019023)